Glycerophospholipid metabolism in Enterococcus faecalis 12107
Subsystem of AGORA2 Enterococcus faecalis 12107, a genome-scale metabolic model of Enterococcus faecalis 12107, version 2.01. It holds 156 reactions and 22 genes.

1. 14-methyl-hexa-decanoyl-ACP[acyl-carrier-protein] transferase (AIHPDCOATA), EC 2.3.1.180
   14-methyl-hexa-decanoyl-ACP + CoA ⇌ acyl carrier protein + fa12coa,Anteiso-C17:0 CoA Anteisoheptadecanoyl-CoA  (cytosol)
   Genes: UMM_RS15175

2. 2-methylbutanoyl-CoA[acyl-carrier-protein] transferase (2MBCOATA), EC 2.3.1.180
   2-methylbutanoyl-CoA(4-) + acyl carrier protein ⇌ 2-methylbutanoyl-ACP,2-methylbutyryl-ACP + CoA  (cytosol)
   Genes: UMM_RS15175

3. 12-methyl-tetra-decanoyl-ACP[acyl-carrier-protein] transferase (AIPDCOATA), EC 2.3.1.180
   12-methyl-tetra-decanoyl-ACP + CoA ⇌ acyl carrier protein + fa4coa,Anteiso-C15:0 CoA Anteisopentadecanoyl-CoA  (cytosol)
   Genes: UMM_RS15175

4. 2-methylpropionyl-CoA[acyl-carrier-protein] transferase (IBCOATA), EC 2.3.1.180
   acyl carrier protein + isobutyryl-CoA(4-) ⇌ 2-methylpropionyl-ACP,isobutyryl-ACP + CoA  (cytosol)
   Genes: UMM_RS15175

5. 14-methyl-pentadecanoyl-ACP[acyl-carrier-protein] transferase (IHDCOATA), EC 2.3.1.180
   14-methyl-pentadecanoyl-ACP + CoA ⇌ acyl carrier protein + fa6coa,Iso-C16:0 CoA Isohexadecanoyl-CoA  (cytosol)
   Genes: UMM_RS15175

6. 15-methyl-hexa-decanoyl-ACP[acyl-carrier-protein] transferase (IHPDCOATA), EC 2.3.1.180
   15-methyl-hexa-decanoyl-ACP + CoA ⇌ acyl carrier protein + fa11coa, Iso-C17:0 CoA Isoheptadecanoyl-CoA  (cytosol)
   Genes: UMM_RS15175

7. 13-methyl-tetra-decanoyl-ACP[acyl-carrier-protein] transferase (IPDCOATA), EC 2.3.1.180
   13-methyl-tetra-decanoyl-ACP + CoA ⇌ acyl carrier protein + fa3coa,Iso-C15:0 CoA Isopentadecanoyl-CoA  (cytosol)
   Genes: UMM_RS15175

8. 12-methyl-tridecanoyl-ACP[acyl-carrier-protein] transferase (ITDCOATA), EC 2.3.1.180
   12-methyl-tridecanoyl-ACP + CoA ⇌ acyl carrier protein + fa1coa,Iso-C14:0 CoA Isotetradecanoyl-CoA  (cytosol)
   Genes: UMM_RS15175

9. 3-methylbutanoyl-CoA[acyl-carrier-protein] transferase (IVCOATA), EC 2.3.1.180
   acyl carrier protein + Isovaleryl-CoA ⇌ 3-methylbutanoyl-ACP,isovaleryl-ACP + CoA  (cytosol)
   Genes: UMM_RS15175

10. hexadecanoyl-ACP[acyl-carrier-protein] transferase (PMTCOATA), EC 2.3.1.180
   CoA + Palmitoyl-ACP (n-C16:0ACP) ⇌ acyl carrier protein + Palmitoyl-CoA (n-C16:0CoA)  (cytosol)
   Genes: UMM_RS15175

11. stearyl-ACP[acyl-carrier-protein] transferase (STCOATA), EC 2.3.1.180
   CoA + Octadecanoyl-ACP (n-C18:0ACP) ⇌ acyl carrier protein + Stearoyl-CoA (n-C18:0CoA)  (cytosol)
   Genes: UMM_RS15175

12. tetradecanoyl-ACP[acyl-carrier-protein] transferase (TDCOATA), EC 2.3.1.180
   CoA + Myristoyl-ACP (n-C14:0ACP) ⇌ acyl carrier protein + Tetradecanoyl-CoA (n-C14:0CoA)  (cytosol)
   Genes: UMM_RS15175

13. myristoyl-1-acylglycerol-3-phosphate O-acyltransferase (ACOAAGPAT140), EC 2.3.1.51
   1-tetradecanoyl-sn-glycerol 3-phosphate + Tetradecanoyl-CoA (n-C14:0CoA) → CoA + 1,2-ditetradecanoyl-sn-glycerol 3-phosphate  (cytosol)
   Genes: UMM_RS14250

14. CDP-diacylglycerol synthetase (n-C14:0) (DASYN140), EC 2.7.7.41
   CTP + H+ + 1,2-ditetradecanoyl-sn-glycerol 3-phosphate → CDP-1,2-ditetradecanoylglycerol + Diphosphate  (cytosol)
   Genes: UMM_RS13500

15. Phosphatidylglycerol synthase (n-C14:0) (PGSA140), EC 2.7.8.5
   CDP-1,2-ditetradecanoylglycerol + Glycerol 3-phosphate → CMP + H+ + Phosphatidylglycerophosphate (ditetradecanoyl, n-C14:0)  (cytosol)
   Genes: UMM_RS16305

16. stearoyl-1-acylglycerol-3-phosphate O-acyltransferase (ACOAAGPAT180), EC 2.3.1.51
   1-octadecanoyl-sn-glycerol 3-phosphate + Stearoyl-CoA (n-C18:0CoA) → CoA + 1,2-dioctadecanoyl-sn-glycerol 3-phosphate  (cytosol)
   Genes: UMM_RS14250

17. CDP-diacylglycerol synthetase (n-C18:0) (DASYN180), EC 2.7.7.41
   CTP + H+ + 1,2-dioctadecanoyl-sn-glycerol 3-phosphate → CDP-1,2-dioctadecanoylglycerol + Diphosphate  (cytosol)
   Genes: UMM_RS13500

18. Phosphatidylglycerol synthase (n-C18:0) (PGSA180), EC 2.7.8.5
   CDP-1,2-dioctadecanoylglycerol + Glycerol 3-phosphate → CMP + H+ + Phosphatidylglycerophosphate (dioctadecanoyl, n-C18:0)  (cytosol)
   Genes: UMM_RS16305

19. phosphatidylglycerol phosphate phosphatase (n-C18:0) (PGPP180), EC 3.1.3.27
   H2O + Phosphatidylglycerophosphate (dioctadecanoyl, n-C18:0) → Phosphatidylglycerol (dioctadecanoyl, n-C18:0) + phosphate  (cytosol)

20. stearoyl-cardiolipin synthase (CLPNS180), EC 2.7.8.-
   2 Phosphatidylglycerol (dioctadecanoyl, n-C18:0) ⇌ cardiolipin (tetraoctadecanoyl, n-C18:0) + Glycerol  (cytosol)
   Genes: UMM_RS10490 or UMM_RS05710

21. myristoyl-cardiolipin synthase (CLPNS140), EC 2.7.8.-
   2 Phosphatidylglycerol (ditetradecanoyl, n-C14:0) ⇌ cardiolipin (tetratetradecanoyl, n-C14:0) + Glycerol  (cytosol)
   Genes: UMM_RS05710 or UMM_RS10490

22. palmitoyl-cardiolipin synthase (CLPNS160), EC 2.7.8.-
   2 Phosphatidylglycerol (dihexadecanoyl, n-C16:0) ⇌ cardiolipin (tetrahexadecanoyl, n-C16:0) + Glycerol  (cytosol)
   Genes: UMM_RS10490 or UMM_RS05710

23. anteisopentadecanoyl-cardiolipin synthase (CLPNSAI15), EC 2.7.8.-
   2 Phosphatidylglycerol (12-methyl-tetradecanoyl, anteiso-C15) ⇌ cardiolipin (12-methyl-tetradecanoyl, anteiso-C15) + Glycerol  (cytosol)
   Genes: UMM_RS05710 or UMM_RS10490

24. anteisoheptadecanoyl-cardiolipin synthase (CLPNSAI17), EC 2.7.8.-
   2 Phosphatidylglycerol (14-methyl-hexadecanoyl, anteiso-C17) ⇌ cardiolipin (14-methyl-hexadecanoyl, anteiso-C17) + Glycerol  (cytosol)
   Genes: UMM_RS10490 or UMM_RS05710

25. isotetradecanoyl-cardiolipin synthase (CLPNSI14), EC 2.7.8.-
   2 Phosphatidylglycerol (12-methyltridecanoyl, iso-C14) ⇌ cardiolipin (12-methyl-tridecanoyl, iso-C14) + Glycerol  (cytosol)
   Genes: UMM_RS05710 or UMM_RS10490

26. isopentadecanoyl-cardiolipin synthase (CLPNSI15), EC 2.7.8.-
   2 Phosphatidylglycerol (13-methyltetradecanoyl, iso-C15) ⇌ cardiolipin (13-methyl-tetradecanoyl, iso-C15) + Glycerol  (cytosol)
   Genes: UMM_RS05710 or UMM_RS10490

27. isohexadecanoyl-cardiolipin synthase (CLPNSI16), EC 2.7.8.-
   2 Phosphatidylglycerol (14-methylpentadecanoyl, iso-C16) ⇌ cardiolipin (14-methyl-pentadecanoyl, iso-C16) + Glycerol  (cytosol)
   Genes: UMM_RS05710 or UMM_RS10490

28. isoheptadecanoyl-cardiolipin synthase (CLPNSI17), EC 2.7.8.-
   2 Phosphatidylglycerol (15-methyl-hexadecanoyl, iso-C17) ⇌ cardiolipin (15-methyl-hexadecanoyl, iso-C17) + Glycerol  (cytosol)
   Genes: UMM_RS05710 or UMM_RS10490

29. Glycerol dehydrogenase (GLYCDx), EC 1.1.1.6
   Glycerol + NAD+ → glycerone + H+ + NADH  (cytosol)
   Genes: UMM_RS06960 or UMM_RS16280 or UMM_RS09580

30. Glycerol Kinase (GLYK), EC 2.7.1.30
   ATP + Glycerol → ADP + Glycerol 3-phosphate + H+  (cytosol)
   Genes: UMM_RS11665

31. glycerol-3-phosphate acyltransferase (C12:0) (G3PAT120), EC 2.3.1.15
   Dodecanoyl-ACP (n-C12:0ACP) + Glycerol 3-phosphate → 1-acyl-sn-glycerol 3-phosphate(2-) + acyl carrier protein  (cytosol)
   Genes: UMM_RS16125 and unknown gene

32. 1-tetradecanoyl-sn-glycerol 3-phosphate O-acyltransferase (n-C12:0) (AGPAT120), EC 2.3.1.51
   1-acyl-sn-glycerol 3-phosphate(2-) + Dodecanoyl-ACP (n-C12:0ACP) → acyl carrier protein + 1,2-didodecanoyl-sn-glycerol 3-phosphate  (cytosol)
   Genes: UMM_RS14250

33. CDP-diacylglycerol synthetase (n-C12:0) (DASYN120), EC 2.7.7.41
   CTP + H+ + 1,2-didodecanoyl-sn-glycerol 3-phosphate → CDP-1,2-didodecanoylglycerol + Diphosphate  (cytosol)
   Genes: UMM_RS13500

34. Phosphatidylglycerol synthase (n-C12:0) (PGSA120), EC 2.7.8.5
   CDP-1,2-didodecanoylglycerol + Glycerol 3-phosphate → CMP + H+ + Phosphatidylglycerophosphate (didodecanoyl, n-C12:0)  (cytosol)
   Genes: UMM_RS16305

35. Lysophospholipase L1 (2-acylglycerophosphotidate, n-C12:0) (LPLIPAL1A120), EC 3.1.1.5
   1-acyl-sn-glycerol 3-phosphate(2-) + H2O → laurate + Glycerol 3-phosphate + H+  (cytosol)
   Genes: UMM_RS04090

36. glycerol-3-phosphate acyltransferase (C14:0) (G3PAT140), EC 2.3.1.15
   Glycerol 3-phosphate + Myristoyl-ACP (n-C14:0ACP) → 1-tetradecanoyl-sn-glycerol 3-phosphate + acyl carrier protein  (cytosol)
   Genes: UMM_RS16125 and unknown gene

37. 1-tetradecanoyl-sn-glycerol 3-phosphate O-acyltransferase (n-C14:0) (AGPAT140), EC 2.3.1.51
   1-tetradecanoyl-sn-glycerol 3-phosphate + Myristoyl-ACP (n-C14:0ACP) → acyl carrier protein + 1,2-ditetradecanoyl-sn-glycerol 3-phosphate  (cytosol)
   Genes: UMM_RS14250

38. Lysophospholipase L1 (2-acylglycerophosphotidate, n-C14:0) (LPLIPAL1A140), EC 3.1.1.5
   1-tetradecanoyl-sn-glycerol 3-phosphate + H2O → Glycerol 3-phosphate + H+ + tetradecanoate (n-C14:0)  (cytosol)
   Genes: UMM_RS04090

39. glycerol-3-phosphate acyltransferase (C14:1) (G3PAT141), EC 2.3.1.15
   Glycerol 3-phosphate + cis-tetradec-7-enoyl-[acyl-carrier protein] (n-C14:1) → 1-tetradec-7-enoyl-sn-glycerol 3-phosphate + acyl carrier protein  (cytosol)
   Genes: UMM_RS16125 and unknown gene

40. 1-tetradec-7-enoyl-sn-glycerol 3-phosphate O-acyltransferase (n-C14:1) (AGPAT141), EC 2.3.1.51
   1-tetradec-7-enoyl-sn-glycerol 3-phosphate + cis-tetradec-7-enoyl-[acyl-carrier protein] (n-C14:1) → acyl carrier protein + 1,2-ditetradec-7-enoyl-sn-glycerol 3-phosphate  (cytosol)
   Genes: UMM_RS14250

41. CDP-diacylglycerol synthetase (n-C14:1) (DASYN141), EC 2.7.7.41
   CTP + H+ + 1,2-ditetradec-7-enoyl-sn-glycerol 3-phosphate → CDP-1,2-ditetradec-7-enoylglycerol + Diphosphate  (cytosol)
   Genes: UMM_RS13500

42. Phosphatidylglycerol synthase (n-C14:1) (PGSA141), EC 2.7.8.5
   CDP-1,2-ditetradec-7-enoylglycerol + Glycerol 3-phosphate → CMP + H+ + Phosphatidylglycerophosphate (ditetradec-7-enoyl, n-C14:1)  (cytosol)
   Genes: UMM_RS16305

43. Lysophospholipase L1 (2-acylglycerophosphotidate, n-C14:1) (LPLIPAL1A141), EC 3.1.1.5
   1-tetradec-7-enoyl-sn-glycerol 3-phosphate + H2O → Glycerol 3-phosphate + H+ + tetradecenoate (n-C14:1)  (cytosol)
   Genes: UMM_RS04090

44. glycerol-3-phosphate acyltransferase (C16:0) (G3PAT160), EC 2.3.1.15
   Glycerol 3-phosphate + Palmitoyl-ACP (n-C16:0ACP) → 1-hexadecanoyl-sn-glycerol 3-phosphate + acyl carrier protein  (cytosol)
   Genes: unknown gene and UMM_RS16125

45. palmitoyl-1-acylglycerol-3-phosphate O-acyltransferase (ACOAAGPAT160), EC 2.3.1.51
   1-hexadecanoyl-sn-glycerol 3-phosphate + Palmitoyl-CoA (n-C16:0CoA) → CoA + 1,2-dihexadecanoyl-sn-glycerol 3-phosphate  (cytosol)
   Genes: UMM_RS14250

46. CDP-diacylglycerol synthetase (n-C16:0) (DASYN160), EC 2.7.7.41
   CTP + H+ + 1,2-dihexadecanoyl-sn-glycerol 3-phosphate → CDP-1,2-dihexadecanoylglycerol + Diphosphate  (cytosol)
   Genes: UMM_RS13500

47. Phosphatidylglycerol synthase (n-C16:0) (PGSA160), EC 2.7.8.5
   CDP-1,2-dihexadecanoylglycerol + Glycerol 3-phosphate → CMP + H+ + Phosphatidylglycerophosphate (dihexadecanoyl, n-C16:0)  (cytosol)
   Genes: UMM_RS16305

48. 1-hexadecanoyl-sn-glycerol 3-phosphate O-acyltransferase (n-C16:0) (AGPAT160), EC 2.3.1.51
   1-hexadecanoyl-sn-glycerol 3-phosphate + Palmitoyl-ACP (n-C16:0ACP) → acyl carrier protein + 1,2-dihexadecanoyl-sn-glycerol 3-phosphate  (cytosol)
   Genes: UMM_RS14250

49. Lysophospholipase L1 (2-acylglycerophosphotidate, n-C16:0) (LPLIPAL1A160), EC 3.1.1.5
   1-hexadecanoyl-sn-glycerol 3-phosphate + H2O → Glycerol 3-phosphate + H+ + Hexadecanoate (n-C16:0)  (cytosol)
   Genes: UMM_RS04090

50. glycerol-3-phosphate acyltransferase (C16:1) (G3PAT161), EC 2.3.1.15
   Glycerol 3-phosphate + cis-hexadec-9-enoyl-[acyl-carrier protein] (n-C16:1) → 1-hexadec-9-enoyl-sn-glycerol 3-phosphate + acyl carrier protein  (cytosol)
   Genes: UMM_RS16125 and unknown gene

51. 1-hexadec-7-enoyl-sn-glycerol 3-phosphate O-acyltransferase (n-C16:1) (AGPAT161), EC 2.3.1.51
   1-hexadec-9-enoyl-sn-glycerol 3-phosphate + cis-hexadec-9-enoyl-[acyl-carrier protein] (n-C16:1) → acyl carrier protein + 1,2-dihexadec-9-enoyl-sn-glycerol 3-phosphate  (cytosol)
   Genes: UMM_RS14250

52. CDP-diacylglycerol synthetase (n-C16:1) (DASYN161), EC 2.7.7.41
   CTP + H+ + 1,2-dihexadec-9-enoyl-sn-glycerol 3-phosphate → CDP-1,2-dihexadec-9-enoylglycerol + Diphosphate  (cytosol)
   Genes: UMM_RS13500

53. Phosphatidylglycerol synthase (n-C16:1) (PGSA161), EC 2.7.8.5
   CDP-1,2-dihexadec-9-enoylglycerol + Glycerol 3-phosphate → CMP + H+ + Phosphatidylglycerophosphate (dihexadec-9-enoyl, n-C16:1)  (cytosol)
   Genes: UMM_RS16305

54. Lysophospholipase L1 (2-acylglycerophosphotidate, n-C16:1) (LPLIPAL1A161), EC 3.1.1.5
   1-hexadec-9-enoyl-sn-glycerol 3-phosphate + H2O → Glycerol 3-phosphate + H+ + Hexadecenoate (n-C16:1)  (cytosol)
   Genes: UMM_RS04090

55. glycerol-3-phosphate acyltransferase (C18:0) (G3PAT180), EC 2.3.1.15
   Glycerol 3-phosphate + Octadecanoyl-ACP (n-C18:0ACP) → 1-octadecanoyl-sn-glycerol 3-phosphate + acyl carrier protein  (cytosol)
   Genes: UMM_RS16125 and unknown gene

56. 1-octadecanoyl-sn-glycerol 3-phosphate O-acyltransferase (n-C18:0) (AGPAT180), EC 2.3.1.51
   1-octadecanoyl-sn-glycerol 3-phosphate + Octadecanoyl-ACP (n-C18:0ACP) → acyl carrier protein + 1,2-dioctadecanoyl-sn-glycerol 3-phosphate  (cytosol)
   Genes: UMM_RS14250

57. Phosphatidate phosphatase (n-C18:0) (PAPA180), EC 3.1.3.4
   H2O + 1,2-dioctadecanoyl-sn-glycerol 3-phosphate → 1,2-Diacyl-sn-glycerol (dioctadecanoyl, n-C18:0) + phosphate  (cytosol)

58. diacylglycerol kinase (n-C18:0) (DAGK180), EC 2.7.1.107
   1,2-Diacyl-sn-glycerol (dioctadecanoyl, n-C18:0) + ATP → ADP + H+ + 1,2-dioctadecanoyl-sn-glycerol 3-phosphate  (cytosol)
   Genes: UMM_RS13150

59. Lysophospholipase L1 (2-acylglycerophosphotidate, n-C18:0) (LPLIPAL1A180), EC 3.1.1.5
   1-octadecanoyl-sn-glycerol 3-phosphate + H2O → Glycerol 3-phosphate + H+ + octadecanoate (n-C18:0)  (cytosol)
   Genes: UMM_RS04090

60. glycerol-3-phosphate acyltransferase (C18:1) (G3PAT181), EC 2.3.1.15
   Glycerol 3-phosphate + cis-octadec-11-enoyl-[acyl-carrier protein] (n-C18:1) → 1-octadec-11-enoyl-sn-glycerol 3-phosphate + acyl carrier protein  (cytosol)
   Genes: UMM_RS16125 and unknown gene

61. 1-octadec-7-enoyl-sn-glycerol 3-phosphate O-acyltransferase (n-C18:1) (AGPAT181), EC 2.3.1.51
   1-octadec-11-enoyl-sn-glycerol 3-phosphate + cis-octadec-11-enoyl-[acyl-carrier protein] (n-C18:1) → acyl carrier protein + 1,2-dioctadec-11-enoyl-sn-glycerol 3-phosphate  (cytosol)
   Genes: UMM_RS14250

62. CDP-diacylglycerol synthetase (n-C18:1) (DASYN181), EC 2.7.7.41
   CTP + H+ + 1,2-dioctadec-11-enoyl-sn-glycerol 3-phosphate → CDP-1,2-dioctadec-11-enoylglycerol + Diphosphate  (cytosol)
   Genes: UMM_RS13500

63. Phosphatidylglycerol synthase (n-C18:1) (PGSA181), EC 2.7.8.5
   CDP-1,2-dioctadec-11-enoylglycerol + Glycerol 3-phosphate → CMP + H+ + Phosphatidylglycerophosphate (dioctadec-11-enoyl, n-C18:1)  (cytosol)
   Genes: UMM_RS16305

64. Lysophospholipase L1 (2-acylglycerophosphotidate, n-C18:1) (LPLIPAL1A181), EC 3.1.1.5
   1-octadec-11-enoyl-sn-glycerol 3-phosphate + H2O → Glycerol 3-phosphate + H+ + octadecenoate (n-C18:1)  (cytosol)
   Genes: UMM_RS04090

65. anteisopentadecanoyl-glycerol-3-phosphate O-acyltransferase (G3PATAI15), EC 2.3.1.15
   fa4coa,Anteiso-C15:0 CoA Anteisopentadecanoyl-CoA + Glycerol 3-phosphate + H+ → 1-anteisopentadecanoyl-sn-glycerol 3-phosphate (12-methyl-tetradecanoyl, anteiso-C15) + CoA  (cytosol)
   Genes: unknown gene and UMM_RS16125

66. anteisopentadecanoyl-1-acylglycerol-3-phosphate O-acyltransferase (ACOAAGPATAI15), EC 2.3.1.51
   1-anteisopentadecanoyl-sn-glycerol 3-phosphate (12-methyl-tetradecanoyl, anteiso-C15) + fa4coa,Anteiso-C15:0 CoA Anteisopentadecanoyl-CoA → CoA + H+ + 1,2-dianteisopentadecanoyl-sn-glycerol 3-phosphate (12-methyl-tetradecanoyl, anteiso-C15)  (cytosol)
   Genes: UMM_RS14250

67. anteisopentadecanoyl-phosphatidate cytidylyltransferase (DASYNAI15), EC 2.7.7.41
   CTP + H+ + 1,2-dianteisopentadecanoyl-sn-glycerol 3-phosphate (12-methyl-tetradecanoyl, anteiso-C15) → CDP-1,2-dianteisopentadecanoylglycerol (12-methyl-tetradecanoyl, anteiso-C15) + Diphosphate  (cytosol)
   Genes: UMM_RS13500

68. anteisopentadecanoyl-CDPdiacylglycerolsn-glycerol-3-phosphate 3-phosphatidyltransferase (PGSAAI15), EC 2.7.8.5
   CDP-1,2-dianteisopentadecanoylglycerol (12-methyl-tetradecanoyl, anteiso-C15) + Glycerol 3-phosphate → CMP + H+ + Phosphatidylglycerophosphate (12-methyl-tetradecanoyl, anteiso-C15)  (cytosol)
   Genes: UMM_RS16305

69. anteisoheptadecanoyl-glycerol-3-phosphate O-acyltransferase (G3PATAI17), EC 2.3.1.15
   fa12coa,Anteiso-C17:0 CoA Anteisoheptadecanoyl-CoA + Glycerol 3-phosphate → 1-anteisoheptadecanoyl-sn-glycerol 3-phosphate (14-methyl-hexadecanoyl, anteiso-C17) + CoA  (cytosol)
   Genes: UMM_RS16125 and unknown gene

70. anteisoheptadecanoyl-1-acylglycerol-3-phosphate O-acyltransferase (ACOAAGPATAI17), EC 2.3.1.51
   1-anteisoheptadecanoyl-sn-glycerol 3-phosphate (14-methyl-hexadecanoyl, anteiso-C17) + fa12coa,Anteiso-C17:0 CoA Anteisoheptadecanoyl-CoA → CoA + 1,2-dianteisoheptadecanoyl-sn-glycerol 3-phosphate (14-methyl-hexadecanoyl, anteiso-C17)  (cytosol)
   Genes: UMM_RS14250

71. anteisoheptadecanoyl-phosphatidate cytidylyltransferase (DASYNAI17), EC 2.7.7.41
   CTP + H+ + 1,2-dianteisoheptadecanoyl-sn-glycerol 3-phosphate (14-methyl-hexadecanoyl, anteiso-C17) → CDP-1,2-dianteisoheptadecanoylglycerol (14-methyl-hexadecanoyl, anteiso-C17) + Diphosphate  (cytosol)
   Genes: UMM_RS13500

72. anteisoheptadecanoyl-CDPdiacylglycerolsn-glycerol-3-phosphate 3-phosphatidyltransferase (PGSAAI17), EC 2.7.8.5
   CDP-1,2-dianteisoheptadecanoylglycerol (14-methyl-hexadecanoyl, anteiso-C17) + Glycerol 3-phosphate → CMP + H+ + Phosphatidylglycerophosphate (14-methyl-hexadecanoyl, anteiso-C17)  (cytosol)
   Genes: UMM_RS16305

73. anteisoheptadecanoyl-Phosphatidylglycerophosphate phosphohydrolase (PGPPAI17), EC 3.1.3.27
   H2O + Phosphatidylglycerophosphate (14-methyl-hexadecanoyl, anteiso-C17) → Phosphatidylglycerol (14-methyl-hexadecanoyl, anteiso-C17) + phosphate  (cytosol)

74. anteisoheptadecanoyl-CDPdiacylglycerol-serine O-phosphatidyltransferase (PSSAAI17), EC 2.7.8.8
   CDP-1,2-dianteisoheptadecanoylglycerol (14-methyl-hexadecanoyl, anteiso-C17) + L-serine → CMP + H+ + Phosphatidylserine (14-methyl-hexadecanoyl, anteiso-C17)  (cytosol)

75. anteisoheptadecanoyl-phosphatidylserine decarboxylase (PSDAI17), EC 4.1.1.65
   H+ + Phosphatidylserine (14-methyl-hexadecanoyl, anteiso-C17) → CO2 + Phosphatidylethanolamine (14-methyl-hexadecanoyl, anteiso-C17)  (cytosol)

76. anteisoheptadecanoyl-phosphatidic acid phosphatase (PAAI17P), EC 3.1.3.4
   H2O + 1,2-dianteisoheptadecanoyl-sn-glycerol 3-phosphate (14-methyl-hexadecanoyl, anteiso-C17) → 1,2-Dianteisoheptadecanoyl-sn-glycerol + phosphate  (cytosol)

77. anteisoheptadecanoyl-UDP-glucosyltransferase (monoglucosyl) (AIHDUDPMG)
   1,2-Dianteisoheptadecanoyl-sn-glycerol + UDPglucose ⇌ H+ + Monoglucosyl-1,2 dianteisoheptadecanoylglycerol + UDP  (cytosol)

78. anteisoheptadecanoyl-UDP-glucosyltransferase (diglucosyl) (AIHDUPDG)
   Monoglucosyl-1,2 dianteisoheptadecanoylglycerol + UDPglucose ⇌ Diglucosyl-1,2 dianteisoheptadecanoylglycerol + H+ + UDP  (cytosol)

79. anteisoheptadecanoyl-Diacylglycerol kinase (IAHDGK), EC 2.7.1.107
   1,2-Dianteisoheptadecanoyl-sn-glycerol + ATP → ADP + H+ + 1,2-dianteisoheptadecanoyl-sn-glycerol 3-phosphate (14-methyl-hexadecanoyl, anteiso-C17)  (cytosol)
   Genes: UMM_RS13150

80. isotetradecanoyl-glycerol-3-phosphate O-acyltransferase (G3PATI14), EC 2.3.1.15
   Glycerol 3-phosphate + H+ + fa1coa,Iso-C14:0 CoA Isotetradecanoyl-CoA → 1-isotetradecanoyl-sn-glycerol 3-phosphate (12-methyl-tridecanoyl, iso-C14) + CoA  (cytosol)
   Genes: unknown gene and UMM_RS16125

81. isotetradecanoyl-1-acylglycerol-3-phosphate O-acyltransferase (ACOAAGPATI14), EC 2.3.1.51
   1-isotetradecanoyl-sn-glycerol 3-phosphate (12-methyl-tridecanoyl, iso-C14) + fa1coa,Iso-C14:0 CoA Isotetradecanoyl-CoA → CoA + H+ + 1,2-diisotetradecanoyl-sn-glycerol 3-phosphate (12-methyl-tridecanoyl, iso-C14)  (cytosol)
   Genes: UMM_RS14250

82. isotetradecanoyl-phosphatidate cytidylyltransferase (DASYNI14), EC 2.7.7.41
   CTP + H+ + 1,2-diisotetradecanoyl-sn-glycerol 3-phosphate (12-methyl-tridecanoyl, iso-C14) → CDP-1,2-diisotetradecanoylglycerol (12-methyl-tridecanoyl, iso-C14) + Diphosphate  (cytosol)
   Genes: UMM_RS13500

83. isotetradecanoyl-CDPdiacylglycerolsn-glycerol-3-phosphate 3-phosphatidyltransferase (PGSAI14), EC 2.7.8.5
   CDP-1,2-diisotetradecanoylglycerol (12-methyl-tridecanoyl, iso-C14) + Glycerol 3-phosphate → CMP + H+ + Phosphatidylglycerophosphate (12-methyltridecanoyl, iso-C14)  (cytosol)
   Genes: UMM_RS16305

84. isopentadecanoyl-glycerol-3-phosphate O-acyltransferase (G3PATI15), EC 2.3.1.15
   Glycerol 3-phosphate + H+ + fa3coa,Iso-C15:0 CoA Isopentadecanoyl-CoA → 1-isopentadecanoyl-sn-glycerol 3-phosphate (13-methyl-tetradecanoyl, iso-C15) + CoA  (cytosol)
   Genes: UMM_RS16125 and unknown gene

85. isopentadecanoyl-1-acylglycerol-3-phosphate O-acyltransferase (ACOAAGPATI15), EC 2.3.1.51
   1-isopentadecanoyl-sn-glycerol 3-phosphate (13-methyl-tetradecanoyl, iso-C15) + fa3coa,Iso-C15:0 CoA Isopentadecanoyl-CoA → CoA + H+ + 1,2-diisopentadecanoyl-sn-glycerol 3-phosphate (13-methyl-tetradecanoyl, iso-C15)  (cytosol)
   Genes: UMM_RS14250

86. isopentadecanoyl-phosphatidate cytidylyltransferase (DASYNI15), EC 2.7.7.41
   CTP + H+ + 1,2-diisopentadecanoyl-sn-glycerol 3-phosphate (13-methyl-tetradecanoyl, iso-C15) → CDP-1,2-diisopentadecanoylglycerol (13-methyl-tetradecanoyl, iso-C15) + Diphosphate  (cytosol)
   Genes: UMM_RS13500

87. isopentadecanoyl-CDPdiacylglycerolsn-glycerol-3-phosphate 3-phosphatidyltransferase (PGSAI15), EC 2.7.8.5
   CDP-1,2-diisopentadecanoylglycerol (13-methyl-tetradecanoyl, iso-C15) + Glycerol 3-phosphate → CMP + H+ + Phosphatidylglycerophosphate (13-methyltetradecanoyl, iso-C15)  (cytosol)
   Genes: UMM_RS16305

88. isohexadecanoyl-glycerol-3-phosphate O-acyltransferase (G3PATI16), EC 2.3.1.15
   Glycerol 3-phosphate + H+ + fa6coa,Iso-C16:0 CoA Isohexadecanoyl-CoA → 1-isohexadecanoyl-sn-glycerol 3-phosphate (14-methyl-pentadecanoyl, iso-C16) + CoA  (cytosol)
   Genes: unknown gene and UMM_RS16125

89. isohexadecanoyl-1-acylglycerol-3-phosphate O-acyltransferase (ACOAAGPATI16), EC 2.3.1.51
   1-isohexadecanoyl-sn-glycerol 3-phosphate (14-methyl-pentadecanoyl, iso-C16) + fa6coa,Iso-C16:0 CoA Isohexadecanoyl-CoA → CoA + H+ + 1,2-diisohexadecanoyl-sn-glycerol 3-phosphate (14-methyl-pentadecanoyl, iso-C16)  (cytosol)
   Genes: UMM_RS14250

90. isohexadecanoyl-phosphatidate cytidylyltransferase (DASYNI16), EC 2.7.7.41
   CTP + H+ + 1,2-diisohexadecanoyl-sn-glycerol 3-phosphate (14-methyl-pentadecanoyl, iso-C16) → CDP-1,2-diisohexadecanoylglycerol (14-methyl-pentadecanoyl, iso-C16) + Diphosphate  (cytosol)
   Genes: UMM_RS13500

91. isohexadecanoyl-CDPdiacylglycerolsn-glycerol-3-phosphate 3-phosphatidyltransferase (PGSAI16), EC 2.7.8.5
   CDP-1,2-diisohexadecanoylglycerol (14-methyl-pentadecanoyl, iso-C16) + Glycerol 3-phosphate → CMP + H+ + Phosphatidylglycerophosphate (14-methylpentadecanoyl, iso-C16)  (cytosol)
   Genes: UMM_RS16305

92. isoheptadecanoyl-glycerol-3-phosphate O-acyltransferase (G3PATI17), EC 2.3.1.15
   Glycerol 3-phosphate + fa11coa, Iso-C17:0 CoA Isoheptadecanoyl-CoA → 1-isoheptadecanoyl-sn-glycerol 3-phosphate (15-methyl-hexadecanoyl, iso-C17) + CoA  (cytosol)
   Genes: UMM_RS16125 and unknown gene

93. isoheptadecanoyl-1-acylglycerol-3-phosphate O-acyltransferase (ACOAAGPATI17), EC 2.3.1.51
   1-isoheptadecanoyl-sn-glycerol 3-phosphate (15-methyl-hexadecanoyl, iso-C17) + fa11coa, Iso-C17:0 CoA Isoheptadecanoyl-CoA → CoA + 1,2-diisoheptadecanoyl-sn-glycerol 3-phosphate (15-methyl-hexadecanoyl, iso-C17)  (cytosol)
   Genes: UMM_RS14250

94. isoheptadecanoyl-phosphatidate cytidylyltransferase (DASYNI17), EC 2.7.7.41
   CTP + H+ + 1,2-diisoheptadecanoyl-sn-glycerol 3-phosphate (15-methyl-hexadecanoyl, iso-C17) → CDP-1,2-diisoheptadecanoylglycerol (15-methyl-hexadecanoyl, iso-C17) + Diphosphate  (cytosol)
   Genes: UMM_RS13500

95. isoheptadecanoyl-CDPdiacylglycerolsn-glycerol-3-phosphate 3-phosphatidyltransferase (PGSAI17), EC 2.7.8.5
   CDP-1,2-diisoheptadecanoylglycerol (15-methyl-hexadecanoyl, iso-C17) + Glycerol 3-phosphate → CMP + H+ + Phosphatidylglycerophosphate (15-methyl-hexadecanoyl, iso-C17)  (cytosol)
   Genes: UMM_RS16305

96. isoheptadecanoyl-Phosphatidylglycerophosphate phosphohydrolase (PGPPI17), EC 3.1.3.27
   H2O + Phosphatidylglycerophosphate (15-methyl-hexadecanoyl, iso-C17) → Phosphatidylglycerol (15-methyl-hexadecanoyl, iso-C17) + phosphate  (cytosol)

97. isoheptadecanoyl-CDPdiacylglycerol-serine O-phosphatidyltransferase (PSSAI17), EC 2.7.8.8
   CDP-1,2-diisoheptadecanoylglycerol (15-methyl-hexadecanoyl, iso-C17) + L-serine → CMP + H+ + Phosphatidylserine (15-methyl-hexadecanoyl, iso-C17)  (cytosol)

98. isoheptadecanoyl-phosphatidylserine decarboxylase (PSDI17), EC 4.1.1.65
   H+ + Phosphatidylserine (15-methyl-hexadecanoyl, iso-C17) → CO2 + Phosphatidylethanolamine (15-methyl-hexadecanoyl, iso-C17)  (cytosol)

99. isoheptadecanoyl-phosphatidic acid phosphatase (PAI17P), EC 3.1.3.4
   H2O + 1,2-diisoheptadecanoyl-sn-glycerol 3-phosphate (15-methyl-hexadecanoyl, iso-C17) → 1,2-Diisoheptadecanoyl-sn-glycerol + phosphate  (cytosol)

100. isoheptadecanoyl-Diacylglycerol kinase (IHDGK), EC 2.7.1.107
   1,2-Diisoheptadecanoyl-sn-glycerol + ATP → ADP + H+ + 1,2-diisoheptadecanoyl-sn-glycerol 3-phosphate (15-methyl-hexadecanoyl, iso-C17)  (cytosol)
   Genes: UMM_RS13150

101. glycerol-3-phosphate cytidylyltransferase (G3PCT), EC 2.7.7.39
   CTP + Glycerol 3-phosphate + H+ → CDPglycerol + Diphosphate  (cytosol)
   Genes: UMM_RS12510

102. Glycerol-3-Phosphate Dehydrogenase (NAD) (G3PD1), EC 1.1.1.94
   Glycerol 3-phosphate + NAD+ ⇌ Dihydroxyacetone phosphate + H+ + NADH  (cytosol)
   Genes: UMM_RS11155

103. Alkaline Phosphatase (ALKP), EC 3.1.3.1
   Dihydroxyacetone phosphate + H2O → glycerone + phosphate  (cytosol)
   Genes: UMM_RS15530

104. glycerol-3-phosphate dehydrogenase (NADP) (G3PD2), EC 1.1.1.94
   Glycerol 3-phosphate + NADP+ → Dihydroxyacetone phosphate + H+ + NADPH  (cytosol)
   Genes: UMM_RS11155

105. glycerol 3 phosphate oxidase (G3PO), EC 1.1.3.21
   Glycerol 3-phosphate + O2 → Dihydroxyacetone phosphate + Hydrogen peroxide  (cytosol)
   Genes: UMM_RS11660

106. Phosphatidylserine syntase (n-C18:0) (PSSA180), EC 2.7.8.8
   CDP-1,2-dioctadecanoylglycerol + L-serine → CMP + H+ + phosphatidylserine (dioctadecanoyl, n-C18:0)  (cytosol)

107. Phosphatidylserine decarboxylase (n-C18:0) (PSD180), EC 4.1.1.65
   H+ + phosphatidylserine (dioctadecanoyl, n-C18:0) → CO2 + phosphatidylethanolamine (dioctadecanoyl, n-C18:0)  (cytosol)

108. apolipoprotein N acyl transferase (APAT), EC 2.3.1.-
   Acetyl-CoA + H2O + 2,3,4,5-Tetrahydrodipicolinate ⇌ N Acetyl L 2 amino 6 oxopimelate + CoA  (cytosol)
   Genes: 1158664.3.1473.peg

109. diacylglycerol kinase (n-C12:0) (DAGK120), EC 2.7.1.107
   1,2-Diacyl-sn-glycerol (didodecanoyl, n-C12:0) + ATP → ADP + H+ + 1,2-didodecanoyl-sn-glycerol 3-phosphate  (cytosol)
   Genes: UMM_RS13150

110. diacylglycerol kinase (n-C14:0) (DAGK140), EC 2.7.1.107
   1,2-Diacyl-sn-glycerol (ditetradecanoyl, n-C14:0) + ATP → ADP + H+ + 1,2-ditetradecanoyl-sn-glycerol 3-phosphate  (cytosol)
   Genes: UMM_RS13150

111. diacylglycerol kinase (n-C14:1) (DAGK141), EC 2.7.1.107
   1,2-Diacyl-sn-glycerol (ditetradec-7-enoyl, n-C14:1) + ATP → ADP + H+ + 1,2-ditetradec-7-enoyl-sn-glycerol 3-phosphate  (cytosol)
   Genes: UMM_RS13150

112. diacylglycerol kinase (n-C16:0) (DAGK160), EC 2.7.1.107
   1,2-Diacyl-sn-glycerol (dihexadecanoyl, n-C16:0) + ATP → ADP + H+ + 1,2-dihexadecanoyl-sn-glycerol 3-phosphate  (cytosol)
   Genes: UMM_RS13150

113. diacylglycerol kinase (n-C16:1) (DAGK161), EC 2.7.1.107
   1,2-Diacyl-sn-glycerol (dihexadec-9-enoyl, n-C16:1) + ATP → ADP + H+ + 1,2-dihexadec-9-enoyl-sn-glycerol 3-phosphate  (cytosol)
   Genes: UMM_RS13150

114. diacylglycerol kinase (n-C18:1) (DAGK181), EC 2.7.1.107
   1,2-Diacyl-sn-glycerol (dioctadec-11-enoyl, n-C18:1) + ATP → ADP + H+ + 1,2-dioctadec-11-enoyl-sn-glycerol 3-phosphate  (cytosol)
   Genes: UMM_RS13150

115. Glycerophosphodiester Phosphodiesterase (Glycerophosphocholine) (GPDDA1), EC 3.1.4.2, 3.1.4.46
   sn-Glycero-3-phosphocholine + H2O → Choline + Glycerol 3-phosphate + H+  (cytosol)
   Genes: UMM_RS11555 or UMM_RS06430 or UMM_RS14785 or UMM_RS12480

116. anteisopentadecanoyl-Diacylglycerol kinase (IAPDGK), EC 2.7.1.107
   1,2-Dianteisopentadecanoyl-sn-glycerol + ATP → ADP + H+ + 1,2-dianteisopentadecanoyl-sn-glycerol 3-phosphate (12-methyl-tetradecanoyl, anteiso-C15)  (cytosol)
   Genes: UMM_RS13150

117. isohexadecanoyl-Diacylglycerol kinase (IHXDGK), EC 2.7.1.107
   1,2-Diisohexadecanoyl-sn-glycerol + ATP → ADP + H+ + 1,2-diisohexadecanoyl-sn-glycerol 3-phosphate (14-methyl-pentadecanoyl, iso-C16)  (cytosol)
   Genes: UMM_RS13150

118. isopentadecanoyl-Diacylglycerol kinase (IPDGK), EC 2.7.1.107
   1,2-Diisopentadecanoyl-sn-glycerol + ATP → ADP + H+ + 1,2-diisopentadecanoyl-sn-glycerol 3-phosphate (13-methyl-tetradecanoyl, iso-C15)  (cytosol)
   Genes: UMM_RS13150

119. isotetradecanoyl-Diacylglycerol kinase (ITDGK), EC 2.7.1.107
   1,2-Diisotetradecanoyl-sn-glycerol + ATP → ADP + H+ + 1,2-diisotetradecanoyl-sn-glycerol 3-phosphate (12-methyl-tridecanoyl, iso-C14)  (cytosol)
   Genes: UMM_RS13150

120. Lysophospholipase L1 (2-acylglycerophosphoethanolamine, n-C12:0) (LPLIPAL1E120), EC 3.1.1.5
   1-Acyl-sn-glycero-3-phosphoethanolamine (n-C12:0) + H2O → laurate + sn-Glycero-3-phosphoethanolamine + H+  (cytosol)
   Genes: UMM_RS04090

121. Glycerophosphodiester phosphodiesterase (Glycerophosphoethanolamine) (GPDDA2), EC 3.1.4.46
   sn-Glycero-3-phosphoethanolamine + H2O → Ethanolamine + Glycerol 3-phosphate + H+  (cytosol)
   Genes: UMM_RS14785 or UMM_RS12480 or UMM_RS06430 or UMM_RS11555

122. Lysophospholipase L1 (2-acylglycerophosphoethanolamine, n-C14:0) (LPLIPAL1E140), EC 3.1.1.5
   1-Acyl-sn-glycero-3-phosphoethanolamine (n-C14:0) + H2O → sn-Glycero-3-phosphoethanolamine + H+ + tetradecanoate (n-C14:0)  (cytosol)
   Genes: UMM_RS04090

123. Lysophospholipase L1 (2-acylglycerophosphoethanolamine, n-C14:1) (LPLIPAL1E141), EC 3.1.1.5
   1-Acyl-sn-glycero-3-phosphoethanolamine (n-C14:1) + H2O → sn-Glycero-3-phosphoethanolamine + H+ + tetradecenoate (n-C14:1)  (cytosol)
   Genes: UMM_RS04090

124. Lysophospholipase L1 (2-acylglycerophosphoethanolamine, n-C16:0) (LPLIPAL1E160), EC 3.1.1.5
   1-Acyl-sn-glycero-3-phosphoethanolamine (n-C16:0) + H2O → sn-Glycero-3-phosphoethanolamine + H+ + Hexadecanoate (n-C16:0)  (cytosol)
   Genes: UMM_RS04090

125. Lysophospholipase L1 (2-acylglycerophosphoethanolamine, n-C16:1) (LPLIPAL1E161), EC 3.1.1.5
   1-Acyl-sn-glycero-3-phosphoethanolamine (n-C16:1) + H2O → sn-Glycero-3-phosphoethanolamine + H+ + Hexadecenoate (n-C16:1)  (cytosol)
   Genes: UMM_RS04090

126. Lysophospholipase L1 (2-acylglycerophosphoethanolamine, n-C18:0) (LPLIPAL1E180), EC 3.1.1.5
   1-Acyl-sn-glycero-3-phosphoethanolamine (n-C18:0) + H2O → sn-Glycero-3-phosphoethanolamine + H+ + octadecanoate (n-C18:0)  (cytosol)
   Genes: UMM_RS04090

127. Lysophospholipase L1 (2-acylglycerophosphoethanolamine, n-C18:1) (LPLIPAL1E181), EC 3.1.1.5
   1-Acyl-sn-glycero-3-phosphoethanolamine (n-C18:1) + H2O → sn-Glycero-3-phosphoethanolamine + H+ + octadecenoate (n-C18:1)  (cytosol)
   Genes: UMM_RS04090

128. Lysophospholipase L1 (2-acylglycerophosphoglycerol, n-C12:0) (LPLIPAL1G120), EC 3.1.1.5
   1-Acyl-sn-glycero-3-phosphoglycerol (n-C12:0) + H2O → laurate + Glycerophosphoglycerol + H+  (cytosol)
   Genes: UMM_RS04090

129. Glycerophosphodiester phosphodiesterase (Glycerophosphoglycerol) (GPDDA4), EC 3.1.4.46
   Glycerophosphoglycerol + H2O → Glycerol 3-phosphate + Glycerol + H+  (cytosol)
   Genes: UMM_RS14785 or UMM_RS12480 or UMM_RS06430 or UMM_RS11555

130. Lysophospholipase L1 (2-acylglycerophosphoglycerol, n-C14:0) (LPLIPAL1G140), EC 3.1.1.5
   1-Acyl-sn-glycero-3-phosphoglycerol (n-C14:0) + H2O → Glycerophosphoglycerol + H+ + tetradecanoate (n-C14:0)  (cytosol)
   Genes: UMM_RS04090

131. Lysophospholipase L1 (2-acylglycerophosphoglycerol, n-C14:1) (LPLIPAL1G141), EC 3.1.1.5
   1-Acyl-sn-glycero-3-phosphoglycerol (n-C14:1) + H2O → Glycerophosphoglycerol + H+ + tetradecenoate (n-C14:1)  (cytosol)
   Genes: UMM_RS04090

132. Lysophospholipase L1 (2-acylglycerophosphoglycerol, n-C16:0) (LPLIPAL1G160), EC 3.1.1.5
   1-Acyl-sn-glycero-3-phosphoglycerol (n-C16:0) + H2O → Glycerophosphoglycerol + H+ + Hexadecanoate (n-C16:0)  (cytosol)
   Genes: UMM_RS04090

133. Lysophospholipase L1 (2-acylglycerophosphoglycerol, n-C16:1) (LPLIPAL1G161), EC 3.1.1.5
   1-Acyl-sn-glycero-3-phosphoglycerol (n-C16:1) + H2O → Glycerophosphoglycerol + H+ + Hexadecenoate (n-C16:1)  (cytosol)
   Genes: UMM_RS04090

134. Lysophospholipase L1 (2-acylglycerophosphoglycerol, n-C18:0) (LPLIPAL1G180), EC 3.1.1.5
   1-Acyl-sn-glycero-3-phosphoglycerol (n-C18:0) + H2O → Glycerophosphoglycerol + H+ + octadecanoate (n-C18:0)  (cytosol)
   Genes: UMM_RS04090

135. Lysophospholipase L1 (2-acylglycerophosphoglycerol, n-C18:1) (LPLIPAL1G181), EC 3.1.1.5
   1-Acyl-sn-glycero-3-phosphoglycerol (n-C18:1) + H2O → Glycerophosphoglycerol + H+ + octadecenoate (n-C18:1)  (cytosol)
   Genes: UMM_RS04090

136. Lysophospholipase L2 (2-acylglycerophosphotidate, n-C12:0) (LPLIPAL2A120), EC 3.1.1.5
   2-dodecanoyl-sn-glycerol 3-phosphate + H2O → laurate + Glycerol 3-phosphate + 2 H+  (cytosol)
   Genes: UMM_RS04090

137. Lysophospholipase L2 (2-acylglycerophosphotidate, n-C14:0) (LPLIPAL2A140), EC 3.1.1.5
   2-tetradecanoyl-sn-glycerol 3-phosphate + H2O → Glycerol 3-phosphate + 2 H+ + tetradecanoate (n-C14:0)  (cytosol)
   Genes: UMM_RS04090

138. Lysophospholipase L2 (2-acylglycerophosphotidate, n-C14:1) (LPLIPAL2A141), EC 3.1.1.5
   2-tetradec-7-enoyl-sn-glycerol 3-phosphate + H2O → Glycerol 3-phosphate + 2 H+ + tetradecenoate (n-C14:1)  (cytosol)
   Genes: UMM_RS04090

139. Lysophospholipase L2 (2-acylglycerophosphotidate, n-C16:0) (LPLIPAL2A160), EC 3.1.1.5
   2-hexadecanoyl-sn-glycerol 3-phosphate + H2O → Glycerol 3-phosphate + 2 H+ + Hexadecanoate (n-C16:0)  (cytosol)
   Genes: UMM_RS04090

140. Lysophospholipase L2 (2-acylglycerophosphotidate, n-C16:1) (LPLIPAL2A161), EC 3.1.1.5
   2-hexadec-9-enoyl-sn-glycerol 3-phosphate + H2O → Glycerol 3-phosphate + 2 H+ + Hexadecenoate (n-C16:1)  (cytosol)
   Genes: UMM_RS04090

141. Lysophospholipase L2 (2-acylglycerophosphotidate, n-C18:0) (LPLIPAL2A180), EC 3.1.1.5
   2-octadecanoyl-sn-glycerol 3-phosphate + H2O → Glycerol 3-phosphate + 2 H+ + octadecanoate (n-C18:0)  (cytosol)
   Genes: UMM_RS04090

142. Lysophospholipase L2 (2-acylglycerophosphotidate, n-C18:1) (LPLIPAL2A181), EC 3.1.1.5
   2-octadec-11-enoyl-sn-glycerol 3-phosphate + H2O → Glycerol 3-phosphate + 2 H+ + octadecenoate (n-C18:1)  (cytosol)
   Genes: UMM_RS04090

143. Lysophospholipase L2 (2-acylglycerophosphoethanolamine, n-C12:0) (LPLIPAL2E120), EC 3.1.1.5
   2-Acyl-sn-glycero-3-phosphoethanolamine (n-C12:0) + H2O → laurate + sn-Glycero-3-phosphoethanolamine + H+  (cytosol)
   Genes: UMM_RS04090

144. Lysophospholipase L2 (2-acylglycerophosphoethanolamine, n-C14:0) (LPLIPAL2E140), EC 3.1.1.5
   2-Acyl-sn-glycero-3-phosphoethanolamine (n-C14:0) + H2O → sn-Glycero-3-phosphoethanolamine + H+ + tetradecanoate (n-C14:0)  (cytosol)
   Genes: UMM_RS04090

145. Lysophospholipase L2 (2-acylglycerophosphoethanolamine, n-C14:1) (LPLIPAL2E141), EC 3.1.1.5
   2-Acyl-sn-glycero-3-phosphoethanolamine (n-C14:1) + H2O → sn-Glycero-3-phosphoethanolamine + H+ + tetradecenoate (n-C14:1)  (cytosol)
   Genes: UMM_RS04090

146. Lysophospholipase L2 (2-acylglycerophosphoethanolamine, n-C16:0) (LPLIPAL2E160), EC 3.1.1.5
   2-Acyl-sn-glycero-3-phosphoethanolamine (n-C16:0) + H2O → sn-Glycero-3-phosphoethanolamine + H+ + Hexadecanoate (n-C16:0)  (cytosol)
   Genes: UMM_RS04090

147. Lysophospholipase L2 (2-acylglycerophosphoethanolamine, n-C16:1) (LPLIPAL2E161), EC 3.1.1.5
   2-Acyl-sn-glycero-3-phosphoethanolamine (n-C16:1) + H2O → sn-Glycero-3-phosphoethanolamine + H+ + Hexadecenoate (n-C16:1)  (cytosol)
   Genes: UMM_RS04090

148. Lysophospholipase L2 (2-acylglycerophosphoethanolamine, n-C18:0) (LPLIPAL2E180), EC 3.1.1.5
   2-Acyl-sn-glycero-3-phosphoethanolamine (n-C18:0) + H2O → sn-Glycero-3-phosphoethanolamine + H+ + octadecanoate (n-C18:0)  (cytosol)
   Genes: UMM_RS04090

149. Lysophospholipase L2 (2-acylglycerophosphoethanolamine, n-C18:1) (LPLIPAL2E181), EC 3.1.1.5
   2-Acyl-sn-glycero-3-phosphoethanolamine (n-C18:1) + H2O → sn-Glycero-3-phosphoethanolamine + H+ + octadecenoate (n-C18:1)  (cytosol)
   Genes: UMM_RS04090

150. Lysophospholipase L2 (2-acylglycerophosphoglycerol, n-C12:0) (LPLIPAL2G120), EC 3.1.1.5
   2-Acyl-sn-glycero-3-phosphoglycerol (n-C12:0) + H2O → laurate + Glycerophosphoglycerol + H+  (cytosol)
   Genes: UMM_RS04090

151. Lysophospholipase L2 (2-acylglycerophosphoglycerol, n-C14:0) (LPLIPAL2G140), EC 3.1.1.5
   2-Acyl-sn-glycero-3-phosphoglycerol (n-C14:0) + H2O → Glycerophosphoglycerol + H+ + tetradecanoate (n-C14:0)  (cytosol)
   Genes: UMM_RS04090

152. Lysophospholipase L2 (2-acylglycerophosphoglycerol, n-C14:1) (LPLIPAL2G141), EC 3.1.1.5
   2-Acyl-sn-glycero-3-phosphoglycerol (n-C14:1) + H2O → Glycerophosphoglycerol + H+ + tetradecenoate (n-C14:1)  (cytosol)
   Genes: UMM_RS04090

153. Lysophospholipase L2 (2-acylglycerophosphoglycerol, n-C16:0) (LPLIPAL2G160), EC 3.1.1.5
   2-Acyl-sn-glycero-3-phosphoglycerol (n-C16:0) + H2O → Glycerophosphoglycerol + H+ + Hexadecanoate (n-C16:0)  (cytosol)
   Genes: UMM_RS04090

154. Lysophospholipase L2 (2-acylglycerophosphoglycerol, n-C16:1) (LPLIPAL2G161), EC 3.1.1.5
   2-Acyl-sn-glycero-3-phosphoglycerol (n-C16:1) + H2O → Glycerophosphoglycerol + H+ + Hexadecenoate (n-C16:1)  (cytosol)
   Genes: UMM_RS04090

155. Lysophospholipase L2 (2-acylglycerophosphoglycerol, n-C18:0) (LPLIPAL2G180), EC 3.1.1.5
   2-Acyl-sn-glycero-3-phosphoglycerol (n-C18:0) + H2O → Glycerophosphoglycerol + H+ + octadecanoate (n-C18:0)  (cytosol)
   Genes: UMM_RS04090

156. Lysophospholipase L2 (2-acylglycerophosphoglycerol, n-C18:1) (LPLIPAL2G181), EC 3.1.1.5
   2-Acyl-sn-glycero-3-phosphoglycerol (n-C18:1) + H2O → Glycerophosphoglycerol + H+ + octadecenoate (n-C18:1)  (cytosol)
   Genes: UMM_RS04090